# Pentose phosphate pathway - Streptococcus mutans GS-5 (serotype c)
KEGG pathway smut00030
Organism: Streptococcus mutans GS-5 (serotype c) (Prokaryotes > Bacteria > Bacilli > Streptococcus)
Projected from a reference pathway through KEGG orthologs, so not all of it need apply to this organism.
Class: Metabolism > Carbohydrate metabolism

Pentose phosphate pathway (Pentose phosphate cycle) (module M00004, partly present):
1) beta-D-Glucose 6-phosphate => D-Glucono-1,5-lactone 6-phosphate. Reaction R02736 or R10907. No gene is listed for this step.
2) D-Glucono-1,5-lactone 6-phosphate => 6-Phospho-D-gluconate. Reaction R02035. No gene is listed for this step.
3) 6-Phospho-D-gluconate => D-Ribulose 5-phosphate. Reaction R01528 or R10221. No gene is listed for this step.
4) D-Ribulose 5-phosphate <=> D-Xylulose 5-phosphate (R01529, EC 5.1.3.1). Catalysed by ribulose-phosphate 3-epimerase: SMUGS5_01445.
5) From the product of step 3: D-Ribulose 5-phosphate <=> D-Ribose 5-phosphate. D-Ribose 5-phosphate <=> D-Ribulose 5-phosphate (R01056, EC 5.3.1.6). Catalysed by ribose 5-phosphate isomerase A: SMUGS5_05490.
6) D-Ribose 5-phosphate + D-Xylulose 5-phosphate <=> Sedoheptulose 7-phosphate + D-Glyceraldehyde 3-phosphate. Sedoheptulose 7-phosphate + D-Glyceraldehyde 3-phosphate <=> D-Ribose 5-phosphate + D-Xylulose 5-phosphate (R01641, EC 2.2.1.1). Catalysed by transketolase: SMUGS5_01165.
7) Sedoheptulose 7-phosphate + D-Glyceraldehyde 3-phosphate <=> D-Erythrose 4-phosphate + D-Fructose 6-phosphate. Reaction R08575. No gene is listed for this step.
8) D-Erythrose 4-phosphate + D-Xylulose 5-phosphate <=> D-Fructose 6-phosphate + D-Glyceraldehyde 3-phosphate. D-Fructose 6-phosphate + D-Glyceraldehyde 3-phosphate <=> D-Erythrose 4-phosphate + D-Xylulose 5-phosphate (R01067, EC 2.2.1.1). Catalysed by transketolase: SMUGS5_01165.
9) D-Fructose 6-phosphate <=> alpha-D-Glucose 6-phosphate. alpha-D-Glucose 6-phosphate <=> D-Fructose 6-phosphate (R13199, EC 5.3.1.9). Catalysed by glucose-6-phosphate isomerase: pgi (SMUGS5_01240).
10) alpha-D-Glucose 6-phosphate <=> beta-D-Glucose 6-phosphate (R02739, EC 5.3.1.9). Catalysed by glucose-6-phosphate isomerase: pgi.

Formaldehyde assimilation, ribulose monophosphate pathway (module M00345, partly present):
1) D-Ribulose 5-phosphate + Formaldehyde <=> D-arabino-Hex-3-ulose 6-phosphate. Reaction R05338. No gene is listed for this step.
2) D-arabino-Hex-3-ulose 6-phosphate <=> D-Fructose 6-phosphate. Reaction R05339. No gene is listed for this step.
3) D-Fructose 6-phosphate => D-Fructose 1,6-bisphosphate. ATP + D-Fructose 6-phosphate <=> ADP + D-Fructose 1,6-bisphosphate (R00756, EC 2.7.1.11). Catalysed by 6-phosphofructokinase 1: SMUGS5_05295.
4) D-Fructose 1,6-bisphosphate <=> D-Glyceraldehyde 3-phosphate. D-Fructose 1,6-bisphosphate <=> Glycerone phosphate + D-Glyceraldehyde 3-phosphate (R01068, EC 4.1.2.13). Catalysed by fructose-bisphosphate aldolase, class II: SMUGS5_00415, SMUGS5_02225.

Further reactions:
- D-Ribose 5-phosphate <=> 5-Phospho-alpha-D-ribose 1-diphosphate. ATP + D-Ribose 5-phosphate <=> AMP + 5-Phospho-alpha-D-ribose 1-diphosphate (R01049, EC 2.7.6.1). Catalysed by ribose-phosphate pyrophosphokinase: SMUGS5_00095, SMUGS5_04620.
- D-Glyceraldehyde 3-phosphate => 3-Phospho-D-glycerate. D-Glyceraldehyde 3-phosphate + NADP+ + H2O <=> 3-Phospho-D-glycerate + NADPH + H+ (R01058, EC 1.2.1.9). Catalysed by glyceraldehyde-3-phosphate dehydrogenase (NADP+): SMUGS5_02985.
- alpha-D-Glucose 6-phosphate <=> beta-D-Fructose 6-phosphate (R02740, EC 5.3.1.9). Catalysed by glucose-6-phosphate isomerase: pgi.
- alpha-D-Ribose 1-phosphate <=> D-Ribose 5-phosphate (R01057, EC 5.4.2.2, 5.4.2.7). Catalysed by phosphoglucomutase: SMUGS5_04755; phosphopentomutase: SMUGS5_05485.
- 2-Deoxy-D-ribose 1-phosphate <=> 2-Deoxy-D-ribose 5-phosphate (R02749, EC 5.4.2.7). Catalysed by phosphopentomutase: SMUGS5_05485.
- 2-Deoxy-D-ribose 5-phosphate <=> D-Glyceraldehyde 3-phosphate. 2-Deoxy-D-ribose 5-phosphate <=> D-Glyceraldehyde 3-phosphate + Acetaldehyde (R01066, EC 4.1.2.4). Catalysed by deoxyribose-phosphate aldolase: SMUGS5_04980.

Modules complete in this genome:
- PRPP biosynthesis, ribose-5P => PRPP (M00005)
